iABA974 (AzizBenA/iABA974_SoF1_GEM): Alternate Carbon and Nitrogen source, Hydroxy proline metabolism
Organism: an organism or community that the file does not name
3 reactions.
The model file names no subsystems; reactions are grouped by the subsystem or pathway that their identifiers have in BiGG, VMH, KEGG or MetaCyc, so a group may be only a fragment of its pathway.

reaction | equation | compartment | EC | gene rule | PMID
4 hydroxyproline epimerase | Trans 4 Hydroxy L proline <=> Cis 4 Hydroxy D proline | cytosol | - | - | -
Cis 4 hydroxy D proline oxidase | Cis 4 Hydroxy D proline + 2 Ferricytochrome c C42H52FeN8O6S2 => 1 pyrroline 4 hydroxy 2 carboxylate + 2 Ferrocytochrome c C42H53FeN8O6S2 + H+ | cytosol | - | - | -
1 Pyrroline 4 hydroxy 2 carboxylate aminohydrolase  decyclizing | 1 pyrroline 4 hydroxy 2 carboxylate + H2O + H+ => 2 5 Dioxopentanoate + Ammonium | cytosol | - | - | -